SRR9220488.asm1 (Gibbons-Lab/2021_microbiome_course_data): 4 hydroxyphenylacetate catabolism
Organism: an organism or community that the file does not name
11 reactions and 9 genes.
The model file names no subsystems; reactions are grouped by the subsystem or pathway that their identifiers have in BiGG, VMH, KEGG or MetaCyc, so a group may be only a fragment of its pathway.

reaction | equation | compartment | EC | gene rule | PMID
4 hydroxyphenylacetate 3 monooxygenase FADH2 | 4-Hydroxyphenylacetate + FADH2 + O2 -> 3-4-Dihydroxyphenylacetate + FAD + H2O | cytosol | 1.14.14.9 | k141_267_176 | -
3 4 dihydroxyphenylacetate 2 3 dioxygenase | 3-4-Dihydroxyphenylacetate + O2 -> 2-Hydroxy-5-carboxymethylmuconate-Semialdehyde + H+ | cytosol | 1.13.11.15 | k141_267_182 | -
4 carboxy 2 hydroxymuconate 6 semialdehyde dehydrogenase | 2-Hydroxy-5-carboxymethylmuconate-Semialdehyde + H2O + NAD+ -> 5-Carboxymethyl-2-hydroxymuconate + 2 H+ + NADH | cytosol | 1.1.1.312, 1.2.1.60 | k141_267_183 | -
5 carboxymethyl 2 hydroxymuconate delta isomerase | 5-Carboxymethyl-2-hydroxymuconate -> 5-Carboxy-2-oxohept-3-enedioate | cytosol | 5.3.3.10 | k141_267_181 | -
5 carboxy 2 oxohept 3 enedioate decarboxylation | 5-Carboxy-2-oxohept-3-enedioate + H+ -> 2-Hydroxyhepta-2-4-dienedioate + CO2 | cytosol | - | k141_267_184 | -
2hh24dd hydratase | 2-Hydroxyhepta-2-4-dienedioate + H2O -> 4-Hydroxy-2-ketopimelate | cytosol | - | k141_267_180 | -
4h2kpi Lyase | 4-Hydroxy-2-ketopimelate -> Pyruvate + Succinic semialdehyde | cytosol | 4.1.2.52 | k141_267_179 | -
4 hydroxyphenylacetate 3 monooxygenase FADH2 | 4 Hydroxyphenylacetic acid C8H8O3 + FADH2 + O2 -> 3-4-Dihydroxyphenylacetate + FAD + H2O | cytosol | 1.14.14.9 | k141_267_176 | -
3 4 dihydroxyphenylacetate 2 3 dioxygenase | 3-4-Dihydroxyphenylacetate + O2 -> 2-Hydroxy-5-carboxymethylmuconate-Semialdehyde + H+ | cytosol | 1.13.11.15 | k141_267_182 | -
4 hydroxyphenylacetate 3 monooxygenase nadh | 4 Hydroxyphenylacetic acid C8H8O3 + H+ + NADH + O2 -> 3-4-Dihydroxyphenylacetate + H2O + NAD+ | cytosol | 1.14.14.9 | k141_267_175 or k141_267_176 | -
4 hydroxyphenylacetate 3 monooxygenase nadh | 4-Hydroxyphenylacetate + H+ + NADH + O2 -> 3-4-Dihydroxyphenylacetate + H2O + NAD+ | cytosol | 1.14.14.9 | k141_267_175 or k141_267_176 or k141_78_36 or (k141_267_175 and k141_267_176) | -

Genes: k141_267_180, k141_267_182, k141_267_179, k141_267_176, k141_267_175, k141_267_183, k141_267_181, k141_78_36, k141_267_184